Tyrosine, Tryptophan, and Phenylalanine Metabolism in Saccharomyces cerevisiae S288C
Subsystem of cerevisiaeMod1accoa (notblank/Sacaromises-B-and-C), a genome-scale metabolic model of Saccharomyces cerevisiae S288C. It holds 29 reactions and 27 genes.
The model file names no subsystems; reactions are grouped by the subsystem or pathway that their identifiers have in BiGG, VMH, KEGG or MetaCyc, so a group may be only a fragment of its pathway.

reaction | equation | compartment | EC | gene rule | PMID
ALDD20ym: Aldehyde dehydrogenase  indole 3 acetaldehyde  NADP   mitochondrial | H2O + Indole 3 acetaldehyde + NADP+ -> 2 H+ + Indole 3 acetate + NADPH | mitochondria | 1.2.1.5 | ALD4 or ALD5 | -
AMID2: Amidase | H2O + 2 Phenylacetamide -> Ammonium + Phenylacetic acid | cytosol | 3.5.1.11, 3.5.1.4 | AMD2 | -
AMID3: Amidase | H2O + Indole 3 acetamide -> Indole 3 acetate + Ammonium | cytosol | 3.5.1.4 | AMD2 | -
CATp: Catalase A  peroxisomal | 2 Hydrogen peroxide -> 2 H2O + O2 | peroxisome/glyoxysome | 1.11.1.21, 1.11.1.6 | CTA1 | -
DDPA: 3-deoxy-D-arabino-heptulosonate 7-phosphate synthetase | D-Erythrose 4-phosphate + H2O + Phosphoenolpyruvate -> 2-Dehydro-3-deoxy-D-arabino-heptonate 7-phosphate + Phosphate | cytosol | 2.5.1.54 | ARO4 or ARO3 | -
DHQS: 3-dehydroquinate synthase | 2-Dehydro-3-deoxy-D-arabino-heptonate 7-phosphate -> 3-Dehydroquinate + Phosphate | cytosol | 4.2.3.4 | ARO1 | -
DHQTi: 3-dehydroquinate dehydratase, irreversible | 3-Dehydroquinate -> 3-Dehydroshikimate + H2O | cytosol | 4.2.1.10 | ARO1 | -
SHK3Dr: Shikimate dehydrogenase | 3-Dehydroshikimate + H+ + NADPH -> NADP+ + Shikimate | cytosol | 1.1.1.25, 1.1.1.282 | ARO1 | -
SHKK: Shikimate kinase | ATP + Shikimate -> ADP + H+ + Shikimate 5-phosphate | cytosol | 2.7.1.71 | ARO1 | -
PSCVT: 3-phosphoshikimate 1-carboxyvinyltransferase | Phosphoenolpyruvate + Shikimate 5-phosphate -> 5-O-(1-Carboxyvinyl)-3-phosphoshikimate + Phosphate | cytosol | 2.5.1.19 | ARO1 | -
CHORS: Chorismate synthase | 5-O-(1-Carboxyvinyl)-3-phosphoshikimate -> Chorismate + Phosphate | cytosol | 4.2.3.5 | ARO2 | -
ANS: Anthranilate synthase | Chorismate + L-Glutamine -> Anthranilate + L-Glutamate + H+ + Pyruvate | cytosol | 4.1.3.27 | TRP2 and TRP3 | -
ANPRT: Anthranilate phosphoribosyltransferase | Anthranilate + 5-Phospho-alpha-D-ribose 1-diphosphate -> Diphosphate + N-(5-Phospho-D-ribosyl)anthranilate | cytosol | 2.4.2.18 | TRP4 | -
PRAIi: Phosphoribosylanthranilate isomerase (irreversible) | N-(5-Phospho-D-ribosyl)anthranilate -> 1-(2-Carboxyphenylamino)-1-deoxy-D-ribulose 5-phosphate | cytosol | 5.3.1.24 | TRP1 | -
IGPS: Indole-3-glycerol-phosphate synthase | 1-(2-Carboxyphenylamino)-1-deoxy-D-ribulose 5-phosphate + H+ -> C'-(3-Indolyl)-glycerol 3-phosphate + CO2 + H2O | cytosol | 4.1.1.48 | TRP3 | -
TRPS1: Tryptophan synthase (indoleglycerol phosphate) | C'-(3-Indolyl)-glycerol 3-phosphate + L-Serine -> Glyceraldehyde 3-phosphate + H2O + L-Tryptophan | cytosol | 4.2.1.20 | TRP5 | -
PHETA1: Phenylalanine transaminase | 2-Oxoglutarate + L-Phenylalanine <-> L-Glutamate + Phenylpyruvate | cytosol | 2.6.1.1, 2.6.1.5, 2.6.1.57 | ARO9 or ARO8 | -
TYRTAi: Tyrosine transaminase  irreversible | 3-(4-Hydroxyphenyl)pyruvate + L-Glutamate -> 2-Oxoglutarate + L-Tyrosine | cytosol | 2.6.1.1, 2.6.1.5, 2.6.1.57 | ARO8 or ARO9 or AAT2 | -
TYRNFT: L tyrosine N formyltransferase | 10-Formyltetrahydrofolate + L-Tyrosine -> N Formyl L tyrosine + H+ + 5,6,7,8-Tetrahydrofolate | cytosol | - | DIT1 | -
NFTYROX: N formyltyrosine oxidase | 2 N Formyl L tyrosine + H+ + NADPH -> N N bisformyl dityrosine + NADP+ | cytosol | - | DIT2 and NCP1 | -
CHORM: Chorismate mutase | Chorismate -> Prephenate | cytosol | 5.4.99.5 | ARO7 | -
PPND: Prephenate dehydrogenase | NAD+ + Prephenate -> 3-(4-Hydroxyphenyl)pyruvate + CO2 + NADH | cytosol | 1.3.1.12 | - | -
PPND2: Prephenate dehydrogenase  NADP | NADP+ + Prephenate -> 3-(4-Hydroxyphenyl)pyruvate + CO2 + NADPH | cytosol | 1.3.1.13 | TYR1 | -
PPNDH: Prephenate dehydratase | H+ + Prephenate -> CO2 + H2O + Phenylpyruvate | cytosol | 4.2.1.51, 4.2.1.91 | PHA2 | -
DDPAm: 2 deoxy D arabino heptulosonate 7 phosphate synthetase  mitochondrial | D-Erythrose 4-phosphate + H2O + Phosphoenolpyruvate -> 2-Dehydro-3-deoxy-D-arabino-heptonate 7-phosphate + Phosphate | mitochondria | 2.5.1.54 | ARO3 | -
DIAT: Diamine transaminase | Acetyl-CoA + Spermine -> N1 Acetylspermine + CoA + H+ | cytosol | 2.3.1.57 | - | -
INDPYRD: Indole 3 pyruvate decarboxylase | H+ + Indolepyruvate <-> CO2 + Indole 3 acetaldehyde | cytosol | 4.1.1.43, 4.1.1.74 | PDC5 or PDC1 or PDC6 or ARO10 | -
ALDD20y: Aldehyde dehydrogenase  indole 3 acetaldehyde  NADP | H2O + Indole 3 acetaldehyde + NADP+ -> 2 H+ + Indole 3 acetate + NADPH | cytosol | 1.2.1.5 | ALD6 | -
TYRTAip: Tyrosine transaminase  irreversible  peroxisomal | 3-(4-Hydroxyphenyl)pyruvate + L-Glutamate -> 2-Oxoglutarate + L-Tyrosine | peroxisome/glyoxysome | 2.6.1.1, 2.6.1.5, 2.6.1.57 | AAT2 | -

Genes: ALD6, ALD4, ALD5, AMD2, TRP4, TRP2, TRP3, CTA1, ARO7, ARO2, ARO4, ARO3, ARO1, PDC5, PDC1, PDC6, ARO10, DIT2, NCP1, ARO9, ARO8, TYR1, PHA2, TRP1, TRP5, DIT1, AAT2